Vitamin b6 metabolism in Saccharomyces cerevisiae S288C
Subsystem of The Consensus Genome-Scale Metabolic Model of Yeast (vttresearch/Comp2GPR), a genome-scale metabolic model of Saccharomyces cerevisiae S288C. It holds 12 reactions and 11 genes.

1. 4-hydroxy-L-threonine synthase (r_0069), EC 4.2.3.1
   4-(phosphonooxy)-L-threonine + H2O -> 4-hydroxy-L-threonine + phosphate  (cytoplasm)
   Genes: THR4 [YCR053W]
   Evidence: PMID 8082795
   KEGG R05086; MetaNetX MNXR95024

2. pyridoxine oxidase (r_0956), EC 1.4.3.5
   oxygen + pyridoxine -> hydrogen peroxide + pyridoxal  (cytoplasm)
   Genes: PDX3 [YBR035C]
   KEGG R01711; MetaNetX MNXR103363

3. pyridoxal oxidase (r_0953), EC 1.4.3.5
   ammonium + 2 H2O + 0.5 oxygen + pyridoxal -> 2 hydrogen peroxide + pyridoxamine  (cytoplasm)
   Genes: PDX3 [YBR035C]
   MetaNetX MNXR103365

4. pyridoxamine kinase (r_2026)
   ATP + pyridoxamine -> ADP + H+ + pyridoxamine 5'-phosphate  (cytoplasm)
   Genes: BUD17 [YNR027W]
   KEGG R02493; MetaNetX MNXR103357

5. pyridoxamine 5'-phosphate oxidase (r_0954), EC 1.4.3.5
   H2O + oxygen + pyridoxamine 5'-phosphate -> ammonium + hydrogen peroxide + pyridoxal 5'-phosphate  (cytoplasm)
   Genes: PDX3 [YBR035C]
   KEGG R00277; MetaNetX MNXR103355

6. D-ribose 5-phosphate,D-glyceraldehyde 3-phosphate pyridoxal 5-phosphate-lyase (glutamine-hydrolyzing) (r_4211), EC 4.3.3.6, 3.5.1.2
   glyceraldehyde 3-phosphate + L-glutamine + aldehydo-D-ribose 5-phosphate <-> H+ + 3 H2O + L-glutamate + phosphate + pyridoxal 5'-phosphate  (cytoplasm)
   Genes: (SNO2 [YNL334C] and SNZ1 [YMR096W]) or (SNO3 [YFL060C] and SNZ3 [YFL059W])
   KEGG R10089; MetaNetX MNXR140225
   Note: added after new annotation (PR #142) | MetaNetX ID curated (PR #220)

7. D-ribulose 5-phosphate,D-glyceraldehyde 3-phosphate pyridoxal 5-phosphate-lyase (r_4212), EC 4.3.3.6, 3.5.1.2
   D-ribulose 5-phosphate + glyceraldehyde 3-phosphate + L-glutamine <-> H+ + 3 H2O + L-glutamate + phosphate + pyridoxal 5'-phosphate  (cytoplasm)
   Genes: (SNZ3 [YFL059W] and SNO3 [YFL060C] and SNO1 [YMR095C] and SNZ1 [YMR096W]) or (SNZ3 [YFL059W] and SNZ1 [YMR096W] and SNO2 [YNL334C]) or SNZ2 [YNL333W]
   KEGG R07456; MetaNetX MNXR103369
   Note: added after new annotation (PR #142)

8. pyridoxamine phosphatase (r_2027)
   H2O + pyridoxamine 5'-phosphate -> phosphate + pyridoxamine  (cytoplasm)
   KEGG R02494; MetaNetX MNXR100763

9. pyridoxal kinase (r_2025)
   ATP + pyridoxal -> ADP + H+ + pyridoxal 5'-phosphate  (cytoplasm)
   Genes: BUD17 [YNR027W]
   KEGG R00174; MetaNetX MNXR103361

10. Pyridoxine:NADP+ 4-oxidoreductase (r_4330), EC 1.1.1.65
   NADP(+) + pyridoxine <-> H+ + NADPH + pyridoxal  (cytoplasm)
   Genes: YPR127W
   KEGG R01708; MetaNetX MNXR103366
   Note: added after new annotation (PR #142)

11. pyridoxine kinase (r_2029), EC 2.7.1.35
   ATP + pyridoxine -> ADP + H+ + pyridoxine 5'-phosphate  (cytoplasm)
   Genes: BUD16 [YEL029C]
   KEGG R01909; MetaNetX MNXR103362

12. pyridoxine 5'-phosphate oxidase (r_0955), EC 1.4.3.5
   oxygen + pyridoxine 5'-phosphate -> hydrogen peroxide + pyridoxal 5'-phosphate  (cytoplasm)
   Genes: PDX3 [YBR035C]
   KEGG R00278; MetaNetX MNXR102438
   Note: rxnDirection curated (PR #227)

Genes: THR4, PDX3, BUD17, BUD16, SNO2, SNZ1, SNO3, SNZ3, SNO1, SNZ2, YPR127W